Transport [c, gm] in Saccharomyces cerevisiae S288C
Subsystem of Model Exported from COBRA Toolbox (hongzhonglu/yeast_GEM_multi_omics_analysis), a genome-scale metabolic model of Saccharomyces cerevisiae S288C. It holds 6 reactions.

- H2O (s_0803) <=> H2O (s_2994) in the cytoplasm. H2O transport, cytoplasm-Golgi membrane, no gene assigned.
- phosphate (s_1322) <=> phosphate (s_2995) in the cytoplasm. phosphate transport, cytoplasm-Golgi membrane, no gene assigned.
- H+ (s_0794) <=> H+ (s_3146) in the cytoplasm. H+ transport, cytoplasm-Golgi membrane, no gene assigned.
- CO2 (s_0456) <=> CO2 (s_3147) in the cytoplasm. carbon dioxide transport, cytoplasm-Golgi membrane, no gene assigned.
- ATP (s_0434) <=> ATP (s_3359) in the cytoplasm. ATP transport, cytoplasm-Golgi membrane, no gene assigned.
- ADP (s_0394) <=> ADP (s_3360) in the cytoplasm. ADP transport, cytoplasm-Golgi membrane, no gene assigned.